Methane metabolism - Borreliella garinii SZ
KEGG pathway bgs00680
Organism: Borreliella garinii SZ (Prokaryotes > Bacteria > Spirochaetota > Borreliella)
Derived from the reference map by orthology, which does not show that the pathway is active here.
Class: Metabolism > Energy metabolism

[Formaldehyde assimilation, ribulose monophosphate pathway (module M00345, partly present)]
(1) D-Ribulose 5-phosphate + Formaldehyde => D-arabino-Hex-3-ulose 6-phosphate. Reaction R05338. No gene is listed for this step.
(2) D-arabino-Hex-3-ulose 6-phosphate => D-Fructose 6-phosphate. Reaction R05339. No gene is listed for this step.
(3) D-Fructose 6-phosphate => D-Fructose 1,6-bisphosphate. ATP + D-Fructose 6-phosphate <=> ADP + D-Fructose 1,6-bisphosphate (R00756, EC 2.7.1.11). Catalysed by 6-phosphofructokinase 1: X921_00600.
(4) D-Fructose 1,6-bisphosphate <=> D-Glyceraldehyde 3-phosphate. D-Fructose 1,6-bisphosphate <=> Glycerone phosphate + D-Glyceraldehyde 3-phosphate (R01068, EC 4.1.2.13). Catalysed by fructose-bisphosphate aldolase, class II: X921_02050.

[Further reactions]
* Glycine => L-Serine. 5,10-Methylenetetrahydrofolate + Glycine + H2O <=> Tetrahydrofolate + L-Serine (R00945, EC 2.1.2.1). Catalysed by glycine hydroxymethyltransferase: glyA (X921_01270).
* 2-Phospho-D-glycerate <=> Phosphoenolpyruvate. 2-Phospho-D-glycerate <=> Phosphoenolpyruvate + H2O (R00658, EC 4.2.1.11). Catalysed by enolase 1/2/3: eno (X921_02630).
* Acetate <=> Acetyl phosphate. ATP + Acetate <=> ADP + Acetyl phosphate (R00315, EC 2.7.2.1). Catalysed by acetate kinase: X921_01140.
* Acetyl phosphate <=> Acetyl-CoA. Acetyl-CoA + Orthophosphate <=> CoA + Acetyl phosphate (R00230, EC 2.3.1.8). Catalysed by phosphate acetyltransferase: X921_01330.
* L-Serine => 5,10-Methylenetetrahydromethanopterin. L-Serine + 5,6,7,8-Tetrahydromethanopterin <=> 5,10-Methylenetetrahydromethanopterin + Glycine + H2O (R09099, EC 2.1.2.1). Catalysed by glycine hydroxymethyltransferase: glyA.
* 2-Phospho-D-glycerate <=> 3-Phospho-D-glycerate (R01518, EC 5.4.2.11). Catalysed by 2,3-bisphosphoglycerate-dependent phosphoglycerate mutase: gpmA (X921_00945).
